One subsystem of AGORA2 Helicobacter pylori Hp H 24, a genome-scale metabolic model of Helicobacter pylori Hp H 24, version 2.01: 5 reactions and 7 genes.
Reactions are grouped by the subsystem they have in other AGORA2 strains.

reaction | equation | compartment | EC | gene rule | PMID
Arginase | L-arginine + H2O -> Ornithine + Urea | cytoplasm | 3.5.3.1 | DV44_RS02950 or WP_000604480.1 | -
Glycine Amidinotransferase, Cytosolic | L-arginine + Glycine <-> guanidinoacetic acid + Ornithine | cytoplasm | 2.1.4.1 | DV44_RS02710 or WP_001155081.1 | -
Ornithine Decarboxylase | H+ + Ornithine -> CO2 + Putrescine | cytoplasm | 4.1.1.17 | WP_000483628.1 or DV44_RS04745 | -
Spermidine Synthase | S-Adenosylmethioninamine + Putrescine -> 5-Methylthioadenosine + H+ + Spermidine | cytoplasm | 2.5.1.16 | DV44_RS07715 | -
L-Glutamate 5-Semialdehyde Dehydratase (Spontaneous) | L-Glutamate 5-semialdehyde -> 1-Pyrroline-5-carboxylate + H2O + H+ | cytoplasm | - | - | -

Subsystem: Urea cycle